Fatty acid biosynthesis in Mycobacterium tuberculosis CDC1551
Subsystem of Path2Models BMID000000141283, a genome-scale metabolic model of Mycobacterium tuberculosis CDC1551. It holds 47 reactions and 15 genes.
The model assigns no subsystems; reactions are grouped by the KEGG pathway of their KEGG reaction, so a group may be only a fragment of its pathway. Arrows are two-way because the pipeline did not curate directions.

reaction | equation | compartment | EC | gene rule | PMID
MNXR59480_i: Acyl-[acyl-carrier-protein],hydrogen-donor:oxygen oxidoreductase | Oleoyl-[acyl-carrier protein] + 2 H2O + an oxidized electron acceptor <=> Octadecanoyl-[acyl-carrier protein] + AH2 + dioxygen | intracellular | 1.14.19.2 | MT0846 or MT1126 | -
MNXR1839_i: R07765 | H(+) + NADH(2-) + (2E)-Octadecenoyl-[acp] <=> Octadecanoyl-[acyl-carrier protein] + NAD(+) | intracellular | 1.3.1.93 | MT2600 | -
MNXR36491_i: R08163 | stearate + holo-[acyl-carrier protein] <=> Octadecanoyl-[acyl-carrier protein] + H2O | intracellular | 3.1.2.14 | MT2600 | -
MNXR1843_i: Butyryl-[acyl-carrier protein]:malonyl-CoA C-acyltransferase(decarboxylating, oxoacyl- and enoyl-reducing) | H(+) + NADH(2-) + But-2-enoyl-[acyl-carrier protein] <=> Butyryl-[acp] + NAD(+) | intracellular | 1.3.1.9, 2.3.1.86 | MT2600 | -
MNXR36125_i: butyryl-[acyl-carrier protein]:malonyl-[acyl-carrier-protein] C-acyltransferase (decarboxylating) | CO(2) + 3-Oxohexanoyl-[acp] + holo-[acyl-carrier protein] <=> carboxyacetyl-[acyl-carrier protein] + Butyryl-[acp] | intracellular | 2.3.1.179, 2.3.1.180, 2.3.1.41, 2.3.1.85, 2.3.1.86 | MT2600 | -
MNXR1844_i: Butyryl-[acyl-carrier protein]:malonyl-CoA C-acyltransferase(decarboxylating, oxoacyl- and enoyl-reducing and thioester-hydrolysing) | H(+) + But-2-enoyl-[acyl-carrier protein] + NADPH <=> Butyryl-[acp] + NADP(+) | intracellular | 1.3.1.10 | MT2600 | -
MNXR192_i: R07763 | H(+) + 3-Oxostearoyl-[acp] + NADPH <=> 3-Hydroxyoctadecanoyl-[acp] + NADP(+) | intracellular | 1.1.1.100 | MT0256 or MT0793 or MT1393 or MT3606 or MT3664 or MT2600 | -
MNXR148_i: R07764 | H2O + (2E)-Octadecenoyl-[acp] <=> 3-Hydroxyoctadecanoyl-[acp] | intracellular | 4.2.1.134 | MT2600 | -
MNXR190_i: (3R)-3-Hydroxypalmitoyl-[acyl-carrier-protein]:NADP+ oxidoreductase | H(+) + 3-oxopalmitoyl-[acyl-carrier protein] + NADPH <=> (3R)-3-Hydroxypalmitoyl-[acyl-carrier protein] + NADP(+) | intracellular | 1.1.1.100, 2.3.1.85, 2.3.1.86 | MT0256 or MT0793 or MT1393 or MT3606 or MT3664 or MT2600 | -
MNXR146_i: (3R)-3-Hydroxypalmitoyl-[acyl-carrier-protein] hydro-lyase | H2O + trans-Hexadec-2-enoyl-[acp] <=> (3R)-3-Hydroxypalmitoyl-[acyl-carrier protein] | intracellular | 2.3.1.85, 2.3.1.86, 4.2.1.59, 4.2.1.61 | MT2600 | -
MNXR188_i: (3R)-3-Hydroxytetradecanoyl-[acyl-carrier-protein]:NADP+ oxidoreductase | H(+) + 3-Oxotetradecanoyl-[acp] + NADPH <=> (3R)-3-Hydroxytetradecanoyl-[acyl-carrier protein] + NADP(+) | intracellular | 1.1.1.100, 2.3.1.85, 2.3.1.86 | MT0256 or MT0793 or MT1393 or MT3606 or MT3664 or MT2600 | -
MNXR144_i: (3R)-3-Hydroxypalmitoyl-[acyl-carrier-protein] hydro-lyase | H2O + trans-Tetradec-2-enoyl-[acp] <=> (3R)-3-Hydroxytetradecanoyl-[acyl-carrier protein] | intracellular | 2.3.1.85, 2.3.1.86, 4.2.1.59, 4.2.1.61 | MT2600 | -
MNXR186_i: (3R)-3-Hydroxydodecanoyl-[acyl-carrier-protein]:NADP+ oxidoreductase | H(+) + 3-Oxododecanoyl-[acp] + NADPH <=> (R)-3-Hydroxydodecanoyl-[acp] + NADP(+) | intracellular | 1.1.1.100, 2.3.1.85, 2.3.1.86 | MT0256 or MT0793 or MT1393 or MT3606 or MT3664 or MT2600 | -
MNXR142_i: (3R)-3-Hydroxybutanoyl-[acyl-carrier-protein] hydro-lyase | H2O + trans-Dodec-2-enoyl-[acp] <=> (R)-3-Hydroxydodecanoyl-[acp] | intracellular | 2.3.1.85, 2.3.1.86, 4.2.1.58, 4.2.1.59, 4.2.1.60, 4.2.1.61 | MT2600 | -
MNXR185_i: (3R)-3-Hydroxydecanoyl-[acyl-carrier-protein]:NADP+ oxidoreductase | H(+) + 3-Oxodecanoyl-[acp] + NADPH <=> (3R)-3-Hydroxydecanoyl-[acyl-carrier protein] + NADP(+) | intracellular | 1.1.1.100, 2.3.1.85, 2.3.1.86 | MT0256 or MT0793 or MT1393 or MT3606 or MT3664 or MT2600 | -
MNXR141_i: (3R)-3-Hydroxybutanoyl-[acyl-carrier-protein] hydro-lyase | H2O + trans-Dec-2-enoyl-[acp] <=> (3R)-3-Hydroxydecanoyl-[acyl-carrier protein] | intracellular | 2.3.1.85, 2.3.1.86, 4.2.1.58, 4.2.1.59, 4.2.1.60, 4.2.1.61 | MT2600 | -
MNXR196_i: (3R)-3-Hydroxyoctanoyl-[acyl-carrier-protein]:NADP+ oxidoreductase | H(+) + 3-Oxooctanoyl-[acp] + NADPH <=> (3R)-3-Hydroxyoctanoyl-[acyl-carrier protein] + NADP(+) | intracellular | 1.1.1.100, 2.3.1.85, 2.3.1.86 | MT0256 or MT0793 or MT1393 or MT3606 or MT3664 or MT2600 | -
MNXR152_i: (3R)-3-Hydroxybutanoyl-[acyl-carrier-protein] hydro-lyase | H2O + trans-Oct-2-enoyl-[acp] <=> (3R)-3-Hydroxyoctanoyl-[acyl-carrier protein] | intracellular | 2.3.1.85, 2.3.1.86, 4.2.1.58, 4.2.1.59, 4.2.1.61 | MT2600 | -
MNXR195_i: (3R)-3-Hydroxyhexanoyl-[acyl-carrier-protein]:NADP+ oxidoreductase | H(+) + 3-Oxohexanoyl-[acp] + NADPH <=> (R)-3-Hydroxyhexanoyl-[acp] + NADP(+) | intracellular | 1.1.1.100, 2.3.1.85, 2.3.1.86 | MT0256 or MT0793 or MT1393 or MT3606 or MT3664 or MT2600 | -
MNXR151_i: (3R)-3-Hydroxybutanoyl-[acyl-carrier-protein] hydro-lyase | H2O + trans-Hex-2-enoyl-[acp] <=> (R)-3-Hydroxyhexanoyl-[acp] | intracellular | 2.3.1.85, 2.3.1.86, 4.2.1.58, 4.2.1.59 | MT2600 | -
MNXR15709_i: (3R)-3-Hydroxybutanoyl-[acyl-carrier protein]:NADP+ oxidoreductase | H(+) + acetoacetyl-[acyl-carrier protein] + NADPH <=> NADP(+) + (3R)-3-Hydroxybutanoyl-[acyl-carrier protein] | intracellular | 1.1.1.100, 2.3.1.85, 2.3.1.86 | MT0256 or MT0793 or MT1393 or MT3606 or MT3664 or MT2600 | -
MNXR7646_i: (3R)-3-Hydroxybutanoyl-[acyl-carrier-protein] hydro-lyase | H2O + But-2-enoyl-[acyl-carrier protein] <=> (3R)-3-Hydroxybutanoyl-[acyl-carrier protein] | intracellular | 4.2.1.58, 4.2.1.59 | MT2600 | -
MNXR1836_i: Hexadecanoyl-[acyl-carrier protein:malonyl-CoA C-acyltransferase(decarboxylating, oxoacyl- and enoyl-reducing and thioester-hydrolysing) | H(+) + trans-Hexadec-2-enoyl-[acp] + NADPH <=> NADP(+) + palmitoyl-[acyl-carrier protein] | intracellular | 1.3.1.10, 2.3.1.85 | MT2600 | -
MNXR60675_i: R08161 | 2 H2O + an oxidized electron acceptor + Hexadecenoyl-[acyl-carrier protein] <=> AH2 + dioxygen + palmitoyl-[acyl-carrier protein] | intracellular | 1.14.19.2 | MT0846 or MT1126 | -
MNXR1835_i: Hexadecanoyl-[acyl-carrier protein]:malonyl-CoA C-acyltransferase(decarboxylating, oxoacyl- and enoyl-reducing) | H(+) + NADH(2-) + trans-Hexadec-2-enoyl-[acp] <=> NAD(+) + palmitoyl-[acyl-carrier protein] | intracellular | 1.3.1.9, 2.3.1.86 | MT2600 | -
MNXR36453_i: R07762 | CO(2) + 3-Oxostearoyl-[acp] + holo-[acyl-carrier protein] <=> carboxyacetyl-[acyl-carrier protein] + palmitoyl-[acyl-carrier protein] | intracellular | 2.3.1.179, 2.3.1.199, 2.3.1.41 | MT2600 | -
MNXR26748_i: Oleoyl-[acyl-carrier protein] hydrolase | H2O + palmitoyl-[acyl-carrier protein] <=> H(+) + palmitate + holo-[acyl-carrier protein] | intracellular | 2.3.1.85, 3.1.2.14 | MT2600 | -
MNXR35619_i: Malonyl-CoA:[acyl-carrier-protein] S-malonyltransferase | CoA + carboxyacetyl-[acyl-carrier protein] <=> malonyl-CoA(5-) + holo-[acyl-carrier protein] | intracellular | 2.3.1.0, 2.3.1.39, 2.3.1.85, 2.3.1.86 | MT0677 or MT2303 | -
MNXR35617_i: acetyl-CoA:[acyl-carrier-protein] S-acetyltransferase | CoA + acetyl-[acyl-carrier protein] <=> acetyl-CoA(4-) + holo-[acyl-carrier protein] | intracellular | 2.3.1.179, 2.3.1.180, 2.3.1.38, 2.3.1.41, 2.3.1.85, 2.3.1.86 | MT2600 | -
MNXR36022_i: Acyl-[acyl-carrier-protein]:malonyl-[acyl-carrier-protein] C-acyltransferase (decarboxylating) | acetyl-[acyl-carrier protein] + carboxyacetyl-[acyl-carrier protein] <=> acetoacetyl-[acyl-carrier protein] + CO(2) + holo-[acyl-carrier protein] | intracellular | 2.3.1.179, 2.3.1.180, 2.3.1.41, 2.3.1.85, 2.3.1.86 | MT2600 | -
MNXR36126_i: hexanoyl-[acyl-carrier protein]:malonyl-[acyl-carrier-protein] C-acyltransferase (decarboxylating) | CO(2) + 3-Oxooctanoyl-[acp] + holo-[acyl-carrier protein] <=> carboxyacetyl-[acyl-carrier protein] + Hexanoyl-[acp] | intracellular | 2.3.1.179, 2.3.1.180, 2.3.1.41, 2.3.1.85, 2.3.1.86 | MT2600 | -
MNXR1845_i: Hexanoyl-[acyl-carrier protein]:malonyl-CoA C-acyltransferase(decarboxylating, oxoacyl- and enoyl-reducing) | H(+) + NADH(2-) + trans-Hex-2-enoyl-[acp] <=> Hexanoyl-[acp] + NAD(+) | intracellular | 1.3.1.9, 2.3.1.86 | MT2600 | -
MNXR1846_i: Hexanoyl-[acyl-carrier protein]:oxoacyl- and enoyl-reducing and thioester-hydrolysing) | H(+) + trans-Hex-2-enoyl-[acp] + NADPH <=> Hexanoyl-[acp] + NADP(+) | intracellular | 1.3.1.10, 2.3.1.85 | MT2600 | -
MNXR1832_i: Tetradecanoyl-[acyl-carrier protein]:malonyl-CoA C-acyltransferase(decarboxylating, oxoacyl- and enoyl-reducing and thioester-hydrolysing) | H(+) + trans-Tetradec-2-enoyl-[acp] + NADPH <=> NADP(+) + myristoyl-[acyl-carrier protein] | intracellular | 1.3.1.10, 2.3.1.85 | MT2600 | -
MNXR36129_i: Tetradecanoyl-[acyl-carrier protein]:malonyl-[acyl-carrier-protein] C-acyltransferase (decarboxylating) | CO(2) + 3-oxopalmitoyl-[acyl-carrier protein] + holo-[acyl-carrier protein] <=> carboxyacetyl-[acyl-carrier protein] + myristoyl-[acyl-carrier protein] | intracellular | 2.3.1.179, 2.3.1.180, 2.3.1.41, 2.3.1.85, 2.3.1.86 | MT2600 | -
MNXR36127_i: Octanoyl-[acyl-carrier protein]:malonyl-[acyl-carrier-protein] C-acyltransferase (decarboxylating) | CO(2) + 3-Oxodecanoyl-[acp] + holo-[acyl-carrier protein] <=> carboxyacetyl-[acyl-carrier protein] + octanoyl-[acyl-carrier protein] | intracellular | 2.3.1.179, 2.3.1.180, 2.3.1.41, 2.3.1.85, 2.3.1.86 | MT2600 | -
MNXR36128_i: Decanoyl-[acyl-carrier protein]:malonyl-[acyl-carrier-protein] C-acyltransferase (decarboxylating) | CO(2) + 3-Oxododecanoyl-[acp] + holo-[acyl-carrier protein] <=> decanoyl-[acyl-carrier protein] + carboxyacetyl-[acyl-carrier protein] | intracellular | 2.3.1.179, 2.3.1.180, 2.3.1.41, 2.3.1.85, 2.3.1.86 | MT2600 | -
MNXR1825_i: Decanoyl-[acyl-carrier protein]:malonyl-CoA C-acyltransferase(decarboxylating, oxoacyl- and enoyl-reducing) | H(+) + NADH(2-) + trans-Dec-2-enoyl-[acp] <=> decanoyl-[acyl-carrier protein] + NAD(+) | intracellular | 1.3.1.9, 2.3.1.86 | MT2600 | -
MNXR1826_i: Decanoyl-[acyl-carrier protein]:malonyl-CoA C-acyltransferase(decarboxylating, oxoacyl- and enoyl-reducing and thioester-hydrolysing) | H(+) + trans-Dec-2-enoyl-[acp] + NADPH <=> decanoyl-[acyl-carrier protein] + NADP(+) | intracellular | 1.3.1.10, 2.3.1.85 | MT2600 | -
MNXR55309_i: Dodecanoyl-[acyl-carrier protein]: malonyl-CoA C-acyltransferase(decarboxylating, oxoacyl- and enoyl-reducing and thioester-hydrolysing) | H(+) + trans-Dodec-2-enoyl-[acp] + NADPH <=> NADP(+) + a dodecanoyl-[acp] | intracellular | 1.3.1.10, 2.3.1.85 | MT2600 | -
MNXR54913_i: dodecanoyl-[acyl-carrier-protein]:malonyl-[acyl-carrier-protein] C-acyltransferase (decarboxylating) | CO(2) + 3-Oxotetradecanoyl-[acp] + holo-[acyl-carrier protein] <=> carboxyacetyl-[acyl-carrier protein] + a dodecanoyl-[acp] | intracellular | 2.3.1.179, 2.3.1.180, 2.3.1.41, 2.3.1.85, 2.3.1.86 | MT2600 | -
MNXR55308_i: Dodecanoyl-[acyl-carrier protein]:malonyl-CoA C-acyltransferase(decarboxylating, oxoacyl- and enoyl-reducing) | H(+) + NADH(2-) + trans-Dodec-2-enoyl-[acp] <=> a dodecanoyl-[acp] + NAD(+) | intracellular | 1.3.1.9, 2.3.1.86 | MT2600 | -
MNXR1847_i: Octanoyl-[acyl-carrier protein]:malonyl-CoA C-acyltransferase(decarboxylating, oxoacyl- and enoyl-reducing) | H(+) + NADH(2-) + trans-Oct-2-enoyl-[acp] <=> NAD(+) + octanoyl-[acyl-carrier protein] | intracellular | 1.3.1.9, 2.3.1.86 | MT2600 | -
MNXR1831_i: Tetradecanoyl-[acyl-carrier protein]:malonyl-CoA C-acyltransferase(decarboxylating, oxoacyl- and enoyl-reducing) | H(+) + NADH(2-) + trans-Tetradec-2-enoyl-[acp] <=> myristoyl-[acyl-carrier protein] + NAD(+) | intracellular | 1.3.1.9, 2.3.1.86 | MT2600 | -
MNXR1848_i: Octanoyl-[acyl-carrier protein]:malonyl-CoA C-acyltransferase(decarboxylating, oxoacyl- and enoyl-reducing and thioester-hydrolysing) | H(+) + trans-Oct-2-enoyl-[acp] + NADPH <=> NADP(+) + octanoyl-[acyl-carrier protein] | intracellular | 1.3.1.10, 2.3.1.85 | MT2600 | -
MNXR358_i: Acetyl-CoA:carbon-dioxide ligase (ADP-forming) | H(+) + malonyl-CoA(5-) + ADP + phosphate <=> acetyl-CoA(4-) + ATP + bicarbonate | intracellular | 6.4.1.2 | MT0927 or MT2576 or MT3384 | -
MNXR2003_i: Palmitate:CoA ligase (AMP-forming) | diphosphate(3-) + AMP + palmitoyl-CoA <=> palmitate + CoA + ATP | intracellular | 6.2.1.12, 6.2.1.3 | MT0224 or MT2242 | -